1496.5993.PATRIC.KEGGprot.bhi (csbl/cdifficile_diet_interactions): D-Arginine and D-ornithine metabolism
Organism: an organism or community that the file does not name
4 reactions and 4 genes.
The model file names no subsystems; reactions are grouped by the subsystem or pathway that their identifiers have in BiGG, VMH, KEGG or MetaCyc, so a group may be only a fragment of its pathway.
Gene identifiers with a prefix, such as cdf:CD630_04480, appear to be sequence matches in KEGG and can belong to other species.

1. Ornithine Racemase, EC 5.1.1.10, 5.1.1.12, 5.1.1.9
   Ornithine <-> D-Ornithine  (cytosol)
   Genes: cdf:CD630_04480

2. D-Ornithine 4,5-aminomutase, EC 5.4.3.5
   D-Ornithine <-> 2,4-Diaminopentanoate  (cytosol)
   Genes: cdf:CD630_04450 or cdf:CD630_04460

3. D-Threo-2,4-Diaminopentanoate:Nadp+ Oxidoreductase(Deaminating), EC 1.4.1.12
   2,4-Diaminopentanoate + H2O + NADP <-> 2-Amino-4-oxopentanoate + NADPH + NH3 + H+  (cytosol)
   Genes: cdf:CD630_04420

4. D-threo-2,4-diaminopentanoate:NAD+ oxidoreductase (deaminating), EC 1.4.1.12
   H2O + NAD + 2,4-Diaminopentanoate <-> NADH + NH3 + H+ + 2-Amino-4-oxopentanoate  (cytosol)
   Genes: cdf:CD630_04420